Metabolic pathways - Bactrocera oleae (olive fruit fly) (part 9 of 9)
KEGG pathway bod01100
Organism: Bactrocera oleae (olive fruit fly) (Eukaryotes > Animals > Insects > Diptera)
Genes are placed on KEGG's reference pathway by orthology. The organism may not use every step.

## Other genes on the map
  PIG-U (106619740): phosphatidylinositol glycan anchor biosynthesis class U protein [K05293]
  106618008: cytochrome c-2 [K08738]
  106618020: cytochrome c-2 [K08738]
  NP15.6 (106616139): NADH dehydrogenase [ubiquinone] 1 beta subcomplex subunit 11, mitochondrial [K11351]
  ND-B17.2 (106620285): probable NADH dehydrogenase [ubiquinone] 1 alpha subcomplex subunit 12 [K11352]
  ND-B16.6 (106617191): NADH dehydrogenase [ubiquinone] 1 alpha subcomplex subunit 13 [K11353]
  106622556: cytochrome P450 307a1 [K14939]
  Pfrx (106621528): 6-phosphofructo-2-kinase/fructose-2,6-bisphosphatase 1 isoform X1 [K19029; EC 2.7.1.105, 3.1.3.46]
  Tdc2 (106623497): aromatic-L-amino-acid decarboxylase [K22329; EC 4.1.1.25]
  106621359: oxaloacetate tautomerase fahd2, mitochondrial [K29029; EC 5.3.2.2]

## Modules complete in this genome
  Serine biosynthesis, glycerate-3P => serine (M00020)
  GABA (gamma-Aminobutyrate) shunt (M00027)
  C10-C20 isoprenoid biosynthesis, non-plant eukaryotes (M00367)
  Methionine degradation (M00035)
  Ubiquinone biosynthesis, eukaryotes, 4-hydroxybenzoate + polyprenyl-PP => ubiquinone (M00128)
  Pyrimidine degradation, uracil => beta-alanine, thymine => 3-aminoisobutanoate (M00046)
  De novo purine biosynthesis, PRPP + glutamine => IMP (M00048)
  Adenine ribonucleotide biosynthesis, IMP => ADP,ATP (M00049)
  Guanine ribonucleotide biosynthesis, IMP => GDP,GTP (M00050)
  Pyrimidine ribonucleotide biosynthesis, UMP => UDP/UTP,CDP/CTP (M00052)
  Inositol phosphate metabolism, PI=> PIP2 => Ins(1,4,5)P3 => Ins(1,3,4,5)P4 (M00130)
  Inositol phosphate metabolism, Ins(1,3,4,5)P4 => Ins(1,3,4)P3 => myo-inositol (M00131)
  Polyamine biosynthesis, arginine => ornithine => putrescine (M00134)
  Deoxyribonucleotide biosynthesis, ADP/GDP/CDP/UDP => dATP/dGTP/dCTP/dUTP (M00053)
  Methionine salvage pathway (M00034)
  Leucine degradation, leucine => acetoacetate + acetyl-CoA (M00036)
  beta-Oxidation, acyl-CoA synthesis (M00086)
  C1-unit interconversion, eukaryotes (M00141)
  NADH:ubiquinone oxidoreductase, mitochondria (M00142)
  N-glycan precursor biosynthesis (M00055)
  Glycosaminoglycan biosynthesis, linkage tetrasaccharide (M00057)
  Glycosaminoglycan biosynthesis, heparan sulfate backbone (M00059)
  Cysteine biosynthesis, homocysteine + serine => cysteine (M00338)
  Tyrosine degradation, tyrosine => homogentisate (M00044)
  Succinate dehydrogenase (ubiquinone) (M00148)
  Citrate cycle, first carbon oxidation, oxaloacetate => 2-oxoglutarate (M00010)
  Citrate cycle, second carbon oxidation, 2-oxoglutarate => oxaloacetate (M00011)
  Glycolysis, core module involving three-carbon compounds (M00002)
  Gluconeogenesis, oxaloacetate => fructose-6P (M00003)
  Pentose phosphate pathway (Pentose phosphate cycle) (M00004)
  PRPP biosynthesis, ribose-5P => PRPP (M00005)
  Pentose phosphate pathway, oxidative phase, glucose-6P => ribulose-5P (M00006)
  Glycolysis (Embden-Meyerhof pathway), glucose => pyruvate (M00001)
  Glutathione biosynthesis, glutamate => glutathione (M00118)
  Fatty acid elongation in endoplasmic reticulum (M00415)
  Pentose phosphate pathway, non-oxidative phase, fructose-6P => ribose-5P (M00007)
  Citrate cycle (TCA cycle, Krebs cycle) (M00009)
  Malonate semialdehyde pathway, propanoyl-CoA => acetyl-CoA (M00013)
  Glucuronate pathway (uronate pathway) (M00014)
  Proline biosynthesis, glutamate => proline (M00015)
  Coenzyme A biosynthesis, pantothenate => CoA (M00120)
  C5 isoprenoid biosynthesis, mevalonate pathway (M00095)
  Sphingosine biosynthesis (M00099)
  Sphingosine degradation (M00100)
  Cytochrome bc1 complex respiratory unit (M00151)
  Cytochrome c oxidase (M00154)
  UDP-Glc biosynthesis, Glc => UDP-Glc (M00549)
  Glycine cleavage system (M00621)
  Galactose degradation, Leloir pathway, galactose => alpha-D-glucose-1P (M00632)
  UDP-Gal biosynthesis, Gal => UDP-Gal (M00554)
  N-glycosylation by oligosaccharyltransferase (M00072)
  N-glycan precursor trimming (M00073)
  F-type ATPase, eukaryotes (M00158)
  V-type ATPase, eukaryotes (M00160)
  Fatty acid biosynthesis, initiation (M00082)
  Fatty acid biosynthesis, elongation (M00083)
  Pyruvate oxidation, pyruvate => acetyl-CoA (M00307)
  Fatty acid elongation in mitochondria (M00085)
  beta-Oxidation (M00087)
  Triacylglycerol biosynthesis (M00089)
  Phosphatidylethanolamine (PE) biosynthesis, ethanolamine => PE (M00092)
  Ceramide biosynthesis (M00094)
  Heme biosynthesis, animals and fungi, glycine => heme (M00868)
  Tetrahydrobiopterin biosynthesis, GTP => BH4 (M00842)
  Glycogen degradation, glycogen => glucose-6P (M00855)
  Lipoic acid biosynthesis, eukaryotes, octanoyl-ACP => dihydrolipoyl-H (M00882)
  Lipoic acid biosynthesis, animals and bacteria, octanoyl-ACP => dihydrolipoyl-H => dihydrolipoyl-E2 (M00883)
  UDP-GlcNAc biosynthesis, eukaryotes, Fru-6P => UDP-GlcNAc (M00892)
  Pyrimidine deoxyribonucleotide biosynthesis, UDP => dTTP (M00938)
  Proline degradation, proline => glutamate (M00970)
  Proline metabolism (M00972)
  Guanine ribonucleotide degradation, GMP => Urate (M00959)
  Adenine ribonucleotide degradation, AMP => Urate (M00958)
  GDP-L-Fuc biosynthesis, GDP-Man => GDP-L-Fuc (M01016)
  GPI-anchor remodeling (M00983)
  Molting hormone biosynthesis, insects, 2,22,25-trideoxyecdysone => ecdysone => 20-hydroxyecdysone (M01013)
  UDP-GlcNAc biosynthesis, GlcNAc => UDP-GlcNAc (M01003)
  GDP-Man biosynthesis, Man => GDP-Man (M01015)
  GDP-Man biosynthesis, Fru-6P => GDP-Man (M01000)
